Pentose phosphate pathway in Dehalococcoides mccartyi CG5
Subsystem of EMBL GEMs Dehalococcoides mccartyi CG5, a genome-scale metabolic model of Dehalococcoides mccartyi CG5. It holds 5 reactions and 4 genes.
The model file names no subsystems; reactions are grouped by the subsystem or pathway that their identifiers have in BiGG, VMH, KEGG or MetaCyc, so a group may be only a fragment of its pathway.

1. Ribose-5-phosphate isomerase (RPI), EC 5.3.1.6
   Alpha-D-Ribose 5-phosphate <=> D-Ribulose 5-phosphate  (cytosol)
   Genes: WP_034376633.1

2. Ribulose 5-phosphate 3-epimerase (RPE), EC 5.1.3.1
   D-Ribulose 5-phosphate <=> D-Xylulose 5-phosphate  (cytosol)
   Genes: WP_011309152.1

3. Transketolase (TKT1), EC 2.2.1.1
   Alpha-D-Ribose 5-phosphate + D-Xylulose 5-phosphate <=> Glyceraldehyde 3-phosphate + Sedoheptulose 7-phosphate  (cytosol)
   Genes: WP_034376631.1

4. Transaldolase (TALA), EC 2.2.1.2
   Glyceraldehyde 3-phosphate + Sedoheptulose 7-phosphate <=> D-Erythrose 4-phosphate + D-Fructose 6-phosphate  (cytosol)
   Genes: WP_034376259.1

5. Transketolase (TKT2), EC 2.2.1.1
   D-Erythrose 4-phosphate + D-Xylulose 5-phosphate <=> D-Fructose 6-phosphate + Glyceraldehyde 3-phosphate  (cytosol)
   Genes: WP_034376631.1

Genes: WP_011309152.1, WP_034376633.1, WP_034376259.1, WP_034376631.1